One subsystem of GCA_900475675.1 (dienerlab/2026_strain_course), a genome-scale metabolic model of an organism or community that the file does not name: 23 reactions and 1 gene.

1. Succinyl-CoA:acetyl-CoA C-acyltransferase, EC 2.3.1.16, 2.3.1.9
   CoA + 3-Oxoadipyl-CoA → Acetyl-CoA + Succinyl-CoA  (cytosol)

2. Acetyl-CoA:acetyl-CoA C-acetyltransferase, EC 2.3.1.16, 2.3.1.9
   2 Acetyl-CoA ⇌ CoA + Acetoacetyl-CoA  (cytosol)

3. acetyl-CoA:propanoyl-CoA 2-C-acetyltransferase, EC 2.3.1.16, 2.3.1.9
   Acetyl-CoA + Propionyl-CoA ⇌ CoA + 2-Methylacetoacetyl-CoA  (cytosol)

4. butanoyl-CoA:acetyl-CoA C-butanoyltransferase, EC 2.3.1.16, 2.3.1.9
   Acetyl-CoA + Butyryl-CoA ⇌ CoA + 3-Oxohexanoyl-CoA  (cytosol)

5. Octanoyl-CoA:acetyl-CoA C-acyltransferase, EC 2.3.1.16, 2.3.1.9
   Acetyl-CoA + Octanoyl-CoA ⇌ CoA + 3-Oxodecanoyl-CoA  (cytosol)

6. myristoyl-CoA:acetylCoA C-myristoyltransferase, EC 2.3.1.16, 2.3.1.9
   Acetyl-CoA + Myristoyl-CoA ⇌ CoA + 3-Oxopalmitoyl-CoA  (cytosol)

7. Decanoyl-CoA:acetyl-CoA C-acyltransferase, EC 2.3.1.16, 2.3.1.9
   Acetyl-CoA + Decanoyl-CoA ⇌ CoA + 3-Oxododecanoyl-CoA  (cytosol)

8. Hexanoyl-CoA:acetyl-CoA C-acyltransferase, EC 2.3.1.16, 2.3.1.9
   Acetyl-CoA + Hexanoyl-CoA ⇌ CoA + 3-Oxooctanoyl-CoA  (cytosol)

9. rxn03796, EC 2.3.1.16, 2.3.1.9
   CoA + Benzoyl acetyl-CoA ⇌ H+ + Acetyl-CoA + Benzoyl-CoA  (cytosol)

10. Acyl-CoA:acetyl-CoA C-acyltransferase, EC 2.3.1.16, 2.3.1.9
   Acetyl-CoA + Acyl-CoA ⇌ CoA + 3-Oxoacyl-CoA  (cytosol)

11. Lauroyl-CoA:acetyl-CoA C-acyltransferase, EC 2.3.1.16, 2.3.1.9
   Acetyl-CoA + Lauroyl-CoA ⇌ CoA + 3-Oxotetradecanoyl-CoA  (cytosol)

12. rxn07681, EC 2.3.1.16, 2.3.1.9
   Acetyl-CoA + OPC6-CoA ⇌ CoA + 3-Oxo-OPC8-CoA  (cytosol)

13. rxn07685, EC 2.3.1.16, 2.3.1.9
   Acetyl-CoA + OPC4-CoA ⇌ CoA + 3-Oxo-OPC6-CoA  (cytosol)

14. rxn07689, EC 2.3.1.16, 2.3.1.9
   Acetyl-CoA + (+)-7-Isojasmonic acid CoA ⇌ CoA + 3-Oxo-OPC4-CoA  (cytosol)

15. rxn07727, EC 2.3.1.16, 2.3.1.9
   Acetyl-CoA + (4Z,7Z,10Z,13Z,16Z,19Z)-Docosahexaenoyl-CoA ⇌ CoA + (6Z,9Z,12Z,15Z,18Z,21Z)-3-Oxotetracosahexa-6,9,12,15,18,21-enoyl-CoA  (cytosol)

16. rxn07743, EC 2.3.1.16, 2.3.1.9
   Acetyl-CoA + (4Z,7Z,10Z,13Z,16Z)-Docosapentaenoyl-CoA ⇌ CoA + (6Z,9Z,12Z,15Z,18Z)-3-Oxotetracosapenta-6,9,12,15,18-enoyl-CoA  (cytosol)

17. 7-methyl-3-oxo-6-octenoyl-CoA:acetyl-CoA C-acyltransferase, EC 2.3.1.16, 2.3.1.9
   CoA + 7-Methyl-3-oxo-6-octenoyl-CoA ⇌ Acetyl-CoA + 5-Methylhex-4-enoyl-CoA  (cytosol)

18. 3-methylcrotonyl-CoA:acetyl-CoA C-acyltransferase, EC 2.3.1.16, 2.3.1.9
   CoA + 5-Methyl-3-oxo-4-hexenoyl-CoA ⇌ H+ + Acetyl-CoA + Dimethylacryloyl-CoA  (cytosol)

19. butanal:NAD+ oxidoreductase (CoA-acylating), EC 1.2.1.10
   NAD + CoA + Butanal ⇌ H+ + NADH + Butyryl-CoA  (cytosol)
   Genes: LS483403_1_204

20. butanal:NADP+ oxidoreductase (CoA-acylating), EC 1.2.1.57
   NADP + CoA + Butanal ⇌ H+ + NADPH + Butyryl-CoA  (cytosol)
   Genes: LS483403_1_204

21. rxn02527, EC 1.1.1.-
   H+ + NADH + Butanal ⇌ NAD + n-Butanol  (cytosol)
   Genes: LS483403_1_204

22. acetyl-CoA C-acyltransferase, putative / 3-ketoacyl-CoA thiolase, putative, EC 2.3.1.16, 2.3.1.9
   CoA + 3alpha,7alpha-Dihydroxy-5beta-24-oxocholestanoyl-CoA → Propionyl-CoA + Chenodeoxyglycocholoyl-CoA  (cytosol)

23. 3-ketoacyl-CoA thiolase, EC 2.3.1.16, 2.3.1.9
   CoA + 3-Oxostearoyl-CoA → H+ + Acetyl-CoA + Palmitoyl-CoA  (cytosol)

Subsystem: pyruvate fermentation to butanol II (engineered)